A KEGG organism pathway
Organism: Acinetobacter sp. C32I
Genes are placed on KEGG's reference pathway by orthology. The organism may not use every step.
Only part of this genome's gene assignments is listed here.

## Reaction sequence 1
1) L-Glutamate => gamma-L-Glutamyl-L-cysteine. ATP + L-Glutamate + L-Cysteine <=> ADP + Orthophosphate + gamma-L-Glutamyl-L-cysteine (R00894, EC 6.3.2.2). Catalysed by glutamate---cysteine ligase: gshA (NDN13_13870).
2) gamma-L-Glutamyl-L-cysteine => Glutathione. ATP + gamma-L-Glutamyl-L-cysteine + Glycine <=> ADP + Orthophosphate + Glutathione (R00497, EC 6.3.2.3). Catalysed by glutathione synthase: gshB (NDN13_13660).

## Further reactions
- Cys-Gly => Glycine + L-Cysteine. Cys-Gly + H2O <=> L-Cysteine + Glycine (R00899, EC 3.4.11.2). Catalysed by aminopeptidase N: pepN (NDN13_02130).
- R-S-Cysteinylglycine => S-Substituted L-cysteine + Glycine. R-S-Cysteinylglycine + H2O <=> S-Substituted L-cysteine + Glycine (R04951, EC 3.4.11.2). Catalysed by aminopeptidase N: pepN.

The pathway described above: Glutathione metabolism - Acinetobacter sp. C32I
KEGG pathway accx00480
Class: Metabolism > Metabolism of other amino acids

## Modules complete in this genome
- Glutathione biosynthesis, glutamate => glutathione (M00118)
